# Biosynthesis of secondary metabolites - Haemophilus influenzae Rd KW20 (serotype d) (part 1 of 2)
KEGG pathway hin01110
Organism: Haemophilus influenzae Rd KW20 (serotype d) (Prokaryotes > Bacteria > other Gammaproteobacteria > Haemophilus)
Genes are placed on KEGG's reference pathway by orthology. The organism may not use every step.
Class: Pathway map

Valine/isoleucine biosynthesis, pyruvate => valine / 2-oxobutanoate => isoleucine (module M00019, complete in this genome):
(1) Pyruvate <=> (S)-2-Acetolactate. (S)-2-Acetolactate + CO2 <=> 2 Pyruvate (R00226, EC 2.2.1.6). Catalysed by acetolactate synthase I/II/III large subunit: HI_0737, HI_1585; acetolactate synthase I/III small subunit: HI_1584.
(2) (S)-2-Acetolactate <=> 3-Hydroxy-3-methyl-2-oxobutanoic acid (R05071, EC 1.1.1.86). Catalysed by ketol-acid reductoisomerase: HI_0682.
(3) 3-Hydroxy-3-methyl-2-oxobutanoic acid <=> (R)-2,3-Dihydroxy-3-methylbutanoate. (R)-2,3-Dihydroxy-3-methylbutanoate + NADP+ <=> 3-Hydroxy-3-methyl-2-oxobutanoic acid + NADPH + H+ (R04440, EC 1.1.1.86). Catalysed by ketol-acid reductoisomerase: HI_0682.
* Alternative to steps 2-3: (S)-2-Acetolactate => (R)-2,3-Dihydroxy-3-methylbutanoate. (R)-2,3-Dihydroxy-3-methylbutanoate + NADP+ <=> (S)-2-Acetolactate + NADPH + H+ (R04439, EC 1.1.1.86). Catalysed by ketol-acid reductoisomerase: HI_0682.
(4) (R)-2,3-Dihydroxy-3-methylbutanoate <=> 3-Methyl-2-oxobutanoic acid. (R)-2,3-Dihydroxy-3-methylbutanoate <=> 3-Methyl-2-oxobutanoic acid + H2O (R04441, EC 4.2.1.9). Catalysed by dihydroxy-acid dehydratase: HI_0738.
(5) 3-Methyl-2-oxobutanoic acid <=> L-Valine. L-Valine + 2-Oxoglutarate <=> 3-Methyl-2-oxobutanoic acid + L-Glutamate (R01214, EC 2.6.1.42). Catalysed by branched-chain amino acid aminotransferase: HI_1193.
(6) New starting compound: 2-Oxobutanoate <=> (S)-2-Aceto-2-hydroxybutanoate. Pyruvate + 2-Oxobutanoate <=> (S)-2-Aceto-2-hydroxybutanoate + CO2 (R08648, EC 2.2.1.6). Catalysed by acetolactate synthase I/II/III large subunit: HI_0737, HI_1585; acetolactate synthase I/III small subunit: HI_1584.
(7) (S)-2-Aceto-2-hydroxybutanoate <=> (R)-3-Hydroxy-3-methyl-2-oxopentanoate (R05069, EC 1.1.1.86). Catalysed by ketol-acid reductoisomerase: HI_0682.
(8) (R)-3-Hydroxy-3-methyl-2-oxopentanoate <=> (R)-2,3-Dihydroxy-3-methylpentanoate. (R)-2,3-Dihydroxy-3-methylpentanoate + NADP+ <=> (R)-3-Hydroxy-3-methyl-2-oxopentanoate + NADPH + H+ (R05068, EC 1.1.1.86). Catalysed by ketol-acid reductoisomerase: HI_0682.
(9) (R)-2,3-Dihydroxy-3-methylpentanoate <=> (S)-3-Methyl-2-oxopentanoic acid. (R)-2,3-Dihydroxy-3-methylpentanoate <=> (S)-3-Methyl-2-oxopentanoic acid + H2O (R05070, EC 4.2.1.9). Catalysed by dihydroxy-acid dehydratase: HI_0738.
(10) (S)-3-Methyl-2-oxopentanoic acid <=> L-Isoleucine. L-Isoleucine + 2-Oxoglutarate <=> (S)-3-Methyl-2-oxopentanoic acid + L-Glutamate (R02199, EC 2.6.1.42). Catalysed by branched-chain amino acid aminotransferase: HI_1193.

Histidine biosynthesis, PRPP => histidine (module M00026, complete in this genome):
(1) 5-Phospho-alpha-D-ribose 1-diphosphate <=> 1-(5-Phospho-D-ribosyl)-ATP. 1-(5-Phospho-D-ribosyl)-ATP + Diphosphate <=> ATP + 5-Phospho-alpha-D-ribose 1-diphosphate (R01071, EC 2.4.2.17). Catalysed by ATP phosphoribosyltransferase: HI_0468.
(2) 1-(5-Phospho-D-ribosyl)-ATP <=> Phosphoribosyl-AMP. 1-(5-Phospho-D-ribosyl)-ATP + H2O <=> Phosphoribosyl-AMP + Diphosphate (R04035, EC 3.6.1.31). Catalysed by phosphoribosyl-AMP cyclohydrolase / phosphoribosyl-ATP pyrophosphohydrolase: HI_0475.
(3) Phosphoribosyl-AMP <=> 5-(5-Phospho-D-ribosylaminoformimino)-1-(5-phosphoribosyl)-imidazole-4-carboxamide. Phosphoribosyl-AMP + H2O <=> 5-(5-Phospho-D-ribosylaminoformimino)-1-(5-phosphoribosyl)-imidazole-4-carboxamide (R04037, EC 3.5.4.19). Catalysed by phosphoribosyl-AMP cyclohydrolase / phosphoribosyl-ATP pyrophosphohydrolase: HI_0475.
(4) 5-(5-Phospho-D-ribosylaminoformimino)-1-(5-phosphoribosyl)-imidazole-4-carboxamide <=> N-(5'-Phospho-D-1'-ribulosylformimino)-5-amino-1-(5''-phospho-D-ribosyl)-4-imidazolecarboxamide (R04640, EC 5.3.1.16). Catalysed by phosphoribosylformimino-5-aminoimidazole carboxamide ribotide isomerase: HI_0473.
(5) N-(5'-Phospho-D-1'-ribulosylformimino)-5-amino-1-(5''-phospho-D-ribosyl)-4-imidazolecarboxamide <=> D-erythro-1-(Imidazol-4-yl)glycerol 3-phosphate. N-(5'-Phospho-D-1'-ribulosylformimino)-5-amino-1-(5''-phospho-D-ribosyl)-4-imidazolecarboxamide + L-Glutamine <=> D-erythro-1-(Imidazol-4-yl)glycerol 3-phosphate + 1-(5'-Phosphoribosyl)-5-amino-4-imidazolecarboxamide + L-Glutamate (R04558, EC 4.3.2.10). Catalysed by imidazole glycerol-phosphate synthase subunit HisF: HI_0474; imidazole glycerol-phosphate synthase subunit HisH: HI_0472.
(6) D-erythro-1-(Imidazol-4-yl)glycerol 3-phosphate <=> 3-(Imidazol-4-yl)-2-oxopropyl phosphate. D-erythro-1-(Imidazol-4-yl)glycerol 3-phosphate <=> 3-(Imidazol-4-yl)-2-oxopropyl phosphate + H2O (R03457, EC 4.2.1.19). Catalysed by imidazoleglycerol-phosphate dehydratase / histidinol-phosphatase: HI_0471.
(7) 3-(Imidazol-4-yl)-2-oxopropyl phosphate <=> L-Histidinol phosphate. L-Histidinol phosphate + 2-Oxoglutarate <=> 3-(Imidazol-4-yl)-2-oxopropyl phosphate + L-Glutamate (R03243, EC 2.6.1.9). Catalysed by histidinol-phosphate aminotransferase: HI_0470, HI_1166.
(8) L-Histidinol phosphate <=> L-Histidinol. L-Histidinol phosphate + H2O <=> L-Histidinol + Orthophosphate (R03013, EC 3.1.3.15). Catalysed by imidazoleglycerol-phosphate dehydratase / histidinol-phosphatase: HI_0471.
(9) L-Histidinol <=> L-Histidinal. L-Histidinol + NAD+ <=> L-Histidinal + NADH + H+ (R03012, EC 1.1.1.23). Catalysed by histidinol dehydrogenase: HI_0469.
(10) L-Histidinal <=> L-Histidine. L-Histidinal + H2O + NAD+ <=> L-Histidine + NADH + H+ (R01163, EC 1.1.1.23). Catalysed by histidinol dehydrogenase: HI_0469.

Shikimate pathway, phosphoenolpyruvate + erythrose-4P => chorismate (module M00022, complete in this genome):
(1) Phosphoenolpyruvate + D-Erythrose 4-phosphate <=> 2-Dehydro-3-deoxy-D-arabino-heptonate 7-phosphate. Phosphoenolpyruvate + D-Erythrose 4-phosphate + H2O <=> 2-Dehydro-3-deoxy-D-arabino-heptonate 7-phosphate + Orthophosphate (R01826, EC 2.5.1.54). Catalysed by 3-deoxy-7-phosphoheptulonate synthase: HI_1547.
(2) 2-Dehydro-3-deoxy-D-arabino-heptonate 7-phosphate <=> 3-Dehydroquinate. 2-Dehydro-3-deoxy-D-arabino-heptonate 7-phosphate <=> 3-Dehydroquinate + Orthophosphate (R03083, EC 4.2.3.4). Catalysed by 3-dehydroquinate synthase: HI_0208.
(3) 3-Dehydroquinate <=> 3-Dehydroshikimate. 3-Dehydroquinate <=> 3-Dehydroshikimate + H2O (R03084, EC 4.2.1.10). Catalysed by 3-dehydroquinate dehydratase II: HI_0970.
(4) 3-Dehydroshikimate <=> Shikimate. Shikimate + NADP+ <=> 3-Dehydroshikimate + NADPH + H+ (R02413, EC 1.1.1.25). Catalysed by shikimate dehydrogenase: HI_0655.
(5) Shikimate <=> Shikimate 3-phosphate. ATP + Shikimate <=> ADP + Shikimate 3-phosphate (R02412, EC 2.7.1.71). Catalysed by shikimate kinase: HI_0207.
(6) Shikimate 3-phosphate <=> 5-O-(1-Carboxyvinyl)-3-phosphoshikimate. Phosphoenolpyruvate + Shikimate 3-phosphate <=> Orthophosphate + 5-O-(1-Carboxyvinyl)-3-phosphoshikimate (R03460, EC 2.5.1.19). Catalysed by 3-phosphoshikimate 1-carboxyvinyltransferase: HI_1589.
(7) 5-O-(1-Carboxyvinyl)-3-phosphoshikimate <=> Chorismate. 5-O-(1-Carboxyvinyl)-3-phosphoshikimate <=> Chorismate + Orthophosphate (R01714, EC 4.2.3.5). Catalysed by chorismate synthase: HI_0196.

Tryptophan biosynthesis, chorismate => tryptophan (module M00023, complete in this genome):
(1) Chorismate <=> Anthranilate. Chorismate + Ammonia <=> Anthranilate + Pyruvate + H2O (R00985, EC 4.1.3.27). Catalysed by anthranilate synthase component I: HI_1387; anthranilate synthase component II: HI_1388. Alternatively: Chorismate + L-Glutamine <=> Anthranilate + Pyruvate + L-Glutamate (R00986, EC 4.1.3.27). Catalysed by anthranilate synthase component I: HI_1387; anthranilate synthase component II: HI_1388.
(2) Anthranilate <=> N-(5-Phospho-D-ribosyl)anthranilate. N-(5-Phospho-D-ribosyl)anthranilate + Diphosphate <=> Anthranilate + 5-Phospho-alpha-D-ribose 1-diphosphate (R01073, EC 2.4.2.18). Catalysed by anthranilate phosphoribosyltransferase: HI_1389.
(3) N-(5-Phospho-D-ribosyl)anthranilate <=> 1-(2-Carboxyphenylamino)-1-deoxy-D-ribulose 5-phosphate (R03509, EC 5.3.1.24). Catalysed by indole-3-glycerol phosphate synthase / phosphoribosylanthranilate isomerase: HI_1389.1.
(4) 1-(2-Carboxyphenylamino)-1-deoxy-D-ribulose 5-phosphate <=> Indoleglycerol phosphate. 1-(2-Carboxyphenylamino)-1-deoxy-D-ribulose 5-phosphate <=> Indoleglycerol phosphate + CO2 + H2O (R03508, EC 4.1.1.48). Catalysed by indole-3-glycerol phosphate synthase / phosphoribosylanthranilate isomerase: HI_1389.1.
(5) Indoleglycerol phosphate <=> L-Tryptophan. L-Serine + Indoleglycerol phosphate <=> L-Tryptophan + D-Glyceraldehyde 3-phosphate + H2O (R02722, EC 4.2.1.20). Catalysed by tryptophan synthase alpha chain: HI_1432; tryptophan synthase beta chain: HI_1431.

Threonine biosynthesis, aspartate => homoserine => threonine (module M00018, complete in this genome):
(1) L-Aspartate <=> 4-Phospho-L-aspartate. ATP + L-Aspartate <=> ADP + 4-Phospho-L-aspartate (R00480, EC 2.7.2.4). Catalysed by bifunctional aspartokinase / homoserine dehydrogenase 1: HI_0089.
(2) 4-Phospho-L-aspartate <=> L-Aspartate 4-semialdehyde. L-Aspartate 4-semialdehyde + Orthophosphate + NADP+ <=> 4-Phospho-L-aspartate + NADPH + H+ (R02291, EC 1.2.1.11). Catalysed by aspartate-semialdehyde dehydrogenase: HI_0646.
(3) L-Aspartate 4-semialdehyde <=> L-Homoserine. L-Homoserine + NAD+ <=> L-Aspartate 4-semialdehyde + NADH + H+ (R01773, EC 1.1.1.3). Catalysed by bifunctional aspartokinase / homoserine dehydrogenase 1: HI_0089. Alternatively: L-Homoserine + NADP+ <=> L-Aspartate 4-semialdehyde + NADPH + H+ (R01775, EC 1.1.1.3). Catalysed by bifunctional aspartokinase / homoserine dehydrogenase 1: HI_0089.
(4) L-Homoserine <=> O-Phospho-L-homoserine. ATP + L-Homoserine <=> ADP + O-Phospho-L-homoserine (R01771, EC 2.7.1.39). Catalysed by homoserine kinase: HI_0088.
(5) O-Phospho-L-homoserine <=> L-Threonine. O-Phospho-L-homoserine + H2O <=> L-Threonine + Orthophosphate (R01466, EC 4.2.3.1). Catalysed by threonine synthase: HI_0087.

Leucine biosynthesis, 2-oxoisovalerate => 2-oxoisocaproate (module M00432, complete in this genome):
(1) 3-Methyl-2-oxobutanoic acid + Acetyl-CoA <=> alpha-Isopropylmalate. alpha-Isopropylmalate + CoA <=> Acetyl-CoA + 3-Methyl-2-oxobutanoic acid + H2O (R01213, EC 2.3.3.13). Catalysed by 2-isopropylmalate synthase: HI_0986.
(2) alpha-Isopropylmalate <=> (2R,3S)-3-Isopropylmalate. alpha-Isopropylmalate <=> 2-Isopropylmaleate + H2O (R03968, EC 4.2.1.33). Catalysed by 3-isopropylmalate/(R)-2-methylmalate dehydratase large subunit: HI_0988; 3-isopropylmalate/(R)-2-methylmalate dehydratase small subunit: HI_0989. Then: (2R,3S)-3-Isopropylmalate <=> 2-Isopropylmaleate + H2O (R04001, EC 4.2.1.33). Catalysed by 3-isopropylmalate/(R)-2-methylmalate dehydratase large subunit: HI_0988; 3-isopropylmalate/(R)-2-methylmalate dehydratase small subunit: HI_0989.
(3) (2R,3S)-3-Isopropylmalate => 4-Methyl-2-oxopentanoate. (2R,3S)-3-Isopropylmalate + NAD+ <=> (2S)-2-Isopropyl-3-oxosuccinate + NADH + H+ (R04426, EC 1.1.1.85). Catalysed by 3-isopropylmalate dehydrogenase: HI_0987. Then: 4-Methyl-2-oxopentanoate + CO2 <=> (2S)-2-Isopropyl-3-oxosuccinate (R01652). Non-enzymatic.

Cysteine biosynthesis, serine => cysteine (module M00021, complete in this genome):
(1) L-Serine <=> O-Acetyl-L-serine. L-Serine + Acetyl-CoA <=> O-Acetyl-L-serine + CoA (R00586, EC 2.3.1.30). Catalysed by serine O-acetyltransferase: HI_0606.
(2) O-Acetyl-L-serine + Hydrogen sulfide <=> L-Cysteine. O-Acetyl-L-serine + Hydrogen sulfide <=> L-Cysteine + Acetate (R00897, EC 2.5.1.47). Catalysed by cysteine synthase: HI_1103.

Riboflavin biosynthesis, plants and bacteria, GTP => riboflavin/FMN/FAD (module M00125, partly present):
(1) GTP <=> 2,5-Diamino-6-(5-phospho-D-ribosylamino)pyrimidin-4(3H)-one. GTP + 4 H2O <=> Formate + 2,5-Diamino-6-(5-phospho-D-ribosylamino)pyrimidin-4(3H)-one + 2 Orthophosphate (R00425, EC 3.5.4.25). Catalysed by GTP cyclohydrolase II: HI_0212.
(2) 2,5-Diamino-6-(5-phospho-D-ribosylamino)pyrimidin-4(3H)-one <=> 5-Amino-6-(5'-phosphoribosylamino)uracil. 2,5-Diamino-6-(5-phospho-D-ribosylamino)pyrimidin-4(3H)-one + H2O <=> 5-Amino-6-(5'-phosphoribosylamino)uracil + Ammonia (R03459, EC 3.5.4.26). Catalysed by diaminohydroxyphosphoribosylaminopyrimidine deaminase / 5-amino-6-(5-phosphoribosylamino)uracil reductase: HI_0944.
(3) 5-Amino-6-(5'-phosphoribosylamino)uracil <=> 5-Amino-6-(5'-phospho-D-ribitylamino)uracil. 5-Amino-6-(5'-phospho-D-ribitylamino)uracil + NADP+ <=> 5-Amino-6-(5'-phosphoribosylamino)uracil + NADPH + H+ (R03458, EC 1.1.1.193). Catalysed by diaminohydroxyphosphoribosylaminopyrimidine deaminase / 5-amino-6-(5-phosphoribosylamino)uracil reductase: HI_0944.
(4) 5-Amino-6-(5'-phospho-D-ribitylamino)uracil <=> 5-Amino-6-(1-D-ribitylamino)uracil. Reaction R07280. No gene is listed for this step.
(5) New starting compound: D-Ribulose 5-phosphate <=> L-3,4-Dihydroxybutan-2-one 4-phosphate. D-Ribulose 5-phosphate <=> L-3,4-Dihydroxybutan-2-one 4-phosphate + Formate (R07281, EC 4.1.99.12). Catalysed by 3,4-dihydroxy 2-butanone 4-phosphate synthase: HI_0764.
(6) 5-Amino-6-(1-D-ribitylamino)uracil + L-3,4-Dihydroxybutan-2-one 4-phosphate <=> 6,7-Dimethyl-8-(D-ribityl)lumazine. 5-Amino-6-(1-D-ribitylamino)uracil + L-3,4-Dihydroxybutan-2-one 4-phosphate <=> 6,7-Dimethyl-8-(D-ribityl)lumazine + 2 H2O + Orthophosphate (R04457, EC 2.5.1.78). Catalysed by 6,7-dimethyl-8-ribityllumazine synthase: HI_1303.
(7) 6,7-Dimethyl-8-(D-ribityl)lumazine <=> Riboflavin. 2 6,7-Dimethyl-8-(D-ribityl)lumazine <=> Riboflavin + 5-Amino-6-(1-D-ribitylamino)uracil (R00066, EC 2.5.1.9). Catalysed by riboflavin synthase: HI_1613.
(8) Riboflavin <=> FMN. ATP + Riboflavin <=> ADP + FMN (R00549, EC 2.7.1.26). Catalysed by riboflavin kinase / FMN adenylyltransferase: HI_0963.
(9) FMN <=> FAD. ATP + FMN <=> Diphosphate + FAD (R00161, EC 2.7.7.2). Catalysed by riboflavin kinase / FMN adenylyltransferase: HI_0963.

Menaquinone biosynthesis, chorismate (+ polyprenyl-PP) => menaquinol (module M00116, partly present):
(1) Chorismate <=> Isochorismate (R01717, EC 5.4.4.2). Catalysed by menaquinone-specific isochorismate synthase: HI_0285.
(2) Isochorismate <=> 2-Succinyl-5-enolpyruvyl-6-hydroxy-3-cyclohexene-1-carboxylate. Isochorismate + 2-Oxoglutarate <=> 2-Succinyl-5-enolpyruvyl-6-hydroxy-3-cyclohexene-1-carboxylate + CO2 (R08165, EC 2.2.1.9). Catalysed by 2-succinyl-5-enolpyruvyl-6-hydroxy-3-cyclohexene-1-carboxylate synthase: HI_0283.
(3) 2-Succinyl-5-enolpyruvyl-6-hydroxy-3-cyclohexene-1-carboxylate <=> (1R,6R)-6-Hydroxy-2-succinylcyclohexa-2,4-diene-1-carboxylate. 2-Succinyl-5-enolpyruvyl-6-hydroxy-3-cyclohexene-1-carboxylate <=> (1R,6R)-6-Hydroxy-2-succinylcyclohexa-2,4-diene-1-carboxylate + Pyruvate (R08166, EC 4.2.99.20). Catalysed by 2-succinyl-6-hydroxy-2,4-cyclohexadiene-1-carboxylate synthase: HI_0282.
(4) (1R,6R)-6-Hydroxy-2-succinylcyclohexa-2,4-diene-1-carboxylate <=> 2-Succinylbenzoate. 2-Succinylbenzoate + H2O <=> (1R,6R)-6-Hydroxy-2-succinylcyclohexa-2,4-diene-1-carboxylate (R04031, EC 4.2.1.113). Catalysed by o-succinylbenzoate synthase: HI_0969.
(5) 2-Succinylbenzoate <=> 2-Succinylbenzoyl-CoA. ATP + 2-Succinylbenzoate + CoA <=> AMP + Diphosphate + 2-Succinylbenzoyl-CoA (R04030, EC 6.2.1.26). Catalysed by o-succinylbenzoate---CoA ligase: HI_0194.
(6) 2-Succinylbenzoyl-CoA <=> 1,4-Dihydroxy-2-naphthoyl-CoA. 2-Succinylbenzoyl-CoA <=> 1,4-Dihydroxy-2-naphthoyl-CoA + H2O (R07263, EC 4.1.3.36). Catalysed by naphthoate synthase: HI_0968.
(7) 1,4-Dihydroxy-2-naphthoyl-CoA <=> 1,4-Dihydroxy-2-naphthoate. 1,4-Dihydroxy-2-naphthoyl-CoA + H2O <=> 1,4-Dihydroxy-2-naphthoate + CoA (R07262, EC 3.1.2.28). Catalysed by 1,4-dihydroxy-2-naphthoyl-CoA hydrolase: HI_1161.
(8) 1,4-Dihydroxy-2-naphthoate + all-trans-Polyprenyl diphosphate <=> Demethylmenaquinol. all-trans-Polyprenyl diphosphate + 1,4-Dihydroxy-2-naphthoate <=> Demethylmenaquinol + Diphosphate + CO2 (R10757, EC 2.5.1.74). Catalysed by 1,4-dihydroxy-2-naphthoate polyprenyltransferase: HI_0509.
(9) Demethylmenaquinol <=> Menaquinol. Reaction R09736. No gene is listed for this step.

C5 isoprenoid biosynthesis, non-mevalonate pathway (module M00096, partly present):
(1) D-Glyceraldehyde 3-phosphate + Pyruvate <=> 1-Deoxy-D-xylulose 5-phosphate. Pyruvate + D-Glyceraldehyde 3-phosphate <=> 1-Deoxy-D-xylulose 5-phosphate + CO2 (R05636, EC 2.2.1.7). Catalysed by 1-deoxy-D-xylulose-5-phosphate synthase: HI_1439.
(2) 1-Deoxy-D-xylulose 5-phosphate <=> 2-C-Methyl-D-erythritol 4-phosphate. 2-C-Methyl-D-erythritol 4-phosphate + NADP+ <=> 1-Deoxy-D-xylulose 5-phosphate + NADPH + H+ (R05688, EC 1.1.1.267). Catalysed by 1-deoxy-D-xylulose-5-phosphate reductoisomerase: HI_0807.
(3) 2-C-Methyl-D-erythritol 4-phosphate <=> 4-(Cytidine 5'-diphospho)-2-C-methyl-D-erythritol. 2-C-Methyl-D-erythritol 4-phosphate + CTP <=> 4-(Cytidine 5'-diphospho)-2-C-methyl-D-erythritol + Diphosphate (R05633, EC 2.7.7.60). Catalysed by 2-C-methyl-D-erythritol 4-phosphate cytidylyltransferase: HI_0672.
(4) 4-(Cytidine 5'-diphospho)-2-C-methyl-D-erythritol <=> 2-Phospho-4-(cytidine 5'-diphospho)-2-C-methyl-D-erythritol. 4-(Cytidine 5'-diphospho)-2-C-methyl-D-erythritol + ATP <=> 2-Phospho-4-(cytidine 5'-diphospho)-2-C-methyl-D-erythritol + ADP (R05634, EC 2.7.1.148). Catalysed by 4-diphosphocytidyl-2-C-methyl-D-erythritol kinase: HI_1608.
(5) 2-Phospho-4-(cytidine 5'-diphospho)-2-C-methyl-D-erythritol <=> 2-C-Methyl-D-erythritol 2,4-cyclodiphosphate. 2-Phospho-4-(cytidine 5'-diphospho)-2-C-methyl-D-erythritol <=> 2-C-Methyl-D-erythritol 2,4-cyclodiphosphate + CMP (R05637, EC 4.6.1.12). Catalysed by 2-C-methyl-D-erythritol 2,4-cyclodiphosphate synthase: HI_0671.
(6) 2-C-Methyl-D-erythritol 2,4-cyclodiphosphate <=> 1-Hydroxy-2-methyl-2-butenyl 4-diphosphate. 2-C-Methyl-D-erythritol 2,4-cyclodiphosphate + 2 Reduced ferredoxin <=> 1-Hydroxy-2-methyl-2-butenyl 4-diphosphate + H2O + 2 Oxidized ferredoxin (R08689, EC 1.17.7.1). Catalysed by (E)-4-hydroxy-3-methylbut-2-enyl-diphosphate synthase: HI_0368. Alternatively: 1-Hydroxy-2-methyl-2-butenyl 4-diphosphate + H2O + Oxidized flavodoxin <=> 2-C-Methyl-D-erythritol 2,4-cyclodiphosphate + Reduced flavodoxin (R10859, EC 1.17.7.3). Catalysed by (E)-4-hydroxy-3-methylbut-2-enyl-diphosphate synthase: HI_0368.
(7) 1-Hydroxy-2-methyl-2-butenyl 4-diphosphate <=> Isopentenyl diphosphate. 1-Hydroxy-2-methyl-2-butenyl 4-diphosphate + 2 Reduced ferredoxin + 2 H+ <=> Isopentenyl diphosphate + 2 Oxidized ferredoxin + H2O (R05884, EC 1.17.7.4). Catalysed by 4-hydroxy-3-methylbut-2-en-1-yl diphosphate reductase: HI_1007.
(8) Isopentenyl diphosphate <=> Dimethylallyl diphosphate. Reaction R01123. No gene is listed for this step.

Lysine biosynthesis, DAP aminotransferase pathway, aspartate => lysine (module M00527, partly present):
(1) L-Aspartate <=> 4-Phospho-L-aspartate. Reaction R00480 (HI_0089), as in step 1 of module M00018.
(2) 4-Phospho-L-aspartate <=> L-Aspartate 4-semialdehyde. Reaction R02291 (HI_0646), as in step 2 of module M00018.
(3) L-Aspartate 4-semialdehyde <=> (2S,4S)-4-Hydroxy-2,3,4,5-tetrahydrodipicolinate. L-Aspartate 4-semialdehyde + Pyruvate <=> (2S,4S)-4-Hydroxy-2,3,4,5-tetrahydrodipicolinate + H2O (R10147, EC 4.3.3.7). Catalysed by 4-hydroxy-tetrahydrodipicolinate synthase: HI_0255.
(4) (2S,4S)-4-Hydroxy-2,3,4,5-tetrahydrodipicolinate <=> 2,3,4,5-Tetrahydrodipicolinate. 2,3,4,5-Tetrahydrodipicolinate + NAD+ + H2O <=> (2S,4S)-4-Hydroxy-2,3,4,5-tetrahydrodipicolinate + NADH + H+ (R04198, EC 1.17.1.8). Catalysed by 4-hydroxy-tetrahydrodipicolinate reductase: HI_1308. Alternatively: 2,3,4,5-Tetrahydrodipicolinate + NADP+ + H2O <=> (2S,4S)-4-Hydroxy-2,3,4,5-tetrahydrodipicolinate + NADPH + H+ (R04199, EC 1.17.1.8). Catalysed by 4-hydroxy-tetrahydrodipicolinate reductase: HI_1308.
(5) 2,3,4,5-Tetrahydrodipicolinate <=> LL-2,6-Diaminoheptanedioate. Reaction R07613. No gene is listed for this step.
(6) LL-2,6-Diaminoheptanedioate <=> meso-2,6-Diaminoheptanedioate (R02735, EC 5.1.1.7). Catalysed by diaminopimelate epimerase: HI_0750.
(7) meso-2,6-Diaminoheptanedioate <=> L-Lysine. meso-2,6-Diaminoheptanedioate <=> L-Lysine + CO2 (R00451, EC 4.1.1.20). Catalysed by diaminopimelate decarboxylase: HI_0727.

Ornithine-ammonia cycle (module M00978, partly present):
(1) Ammonia <=> L-Glutamine. ATP + L-Glutamate + Ammonia <=> ADP + Orthophosphate + L-Glutamine (R00253, EC 6.3.1.2). Catalysed by glutamine synthetase: HI_0865.
(2) L-Glutamine <=> Carbamoyl phosphate. Reaction R00575. No gene is listed for this step.
(3) Carbamoyl phosphate <=> L-Citrulline. Carbamoyl phosphate + L-Ornithine <=> Orthophosphate + L-Citrulline (R01398, EC 2.1.3.3). Catalysed by ornithine carbamoyltransferase: HI_0596.
(4) L-Citrulline <=> N-(L-Arginino)succinate. ATP + L-Citrulline + L-Aspartate <=> AMP + Diphosphate + N-(L-Arginino)succinate (R01954, EC 6.3.4.5). Catalysed by argininosuccinate synthase: HI_1727.
(5) N-(L-Arginino)succinate <=> L-Arginine. N-(L-Arginino)succinate <=> Fumarate + L-Arginine (R01086, EC 4.3.2.1). Catalysed by argininosuccinate lyase: HI_0811.
(6) L-Arginine <=> CO2 + Ammonia. Reaction R13308. No gene is listed for this step.

Phenylalanine biosynthesis, chorismate => phenylpyruvate => phenylalanine (module M00024, partly present):
(1) Chorismate <=> Prephenate (R01715, EC 5.4.99.5). Catalysed by chorismate mutase / prephenate dehydratase: HI_1145; chorismate mutase / prephenate dehydrogenase: HI_1290.
(2) Prephenate <=> Phenylpyruvate. Prephenate <=> Phenylpyruvate + H2O + CO2 (R01373, EC 4.2.1.51). Catalysed by chorismate mutase / prephenate dehydratase: HI_1145.
(3) Phenylpyruvate <=> L-Phenylalanine. L-Phenylalanine + 2-Oxoglutarate <=> Phenylpyruvate + L-Glutamate (R00694, EC 2.6.1.1, 2.6.1.9). Catalysed by aspartate aminotransferase: HI_1617; histidinol-phosphate aminotransferase: HI_0470, HI_1166.

Trehalose biosynthesis, D-glucose-1P => trehalose (module M00565, partly present):
(1) D-Glucose 1-phosphate <=> ADP-glucose. ATP + D-Glucose 1-phosphate <=> Diphosphate + ADP-glucose (R00948, EC 2.7.7.27). Catalysed by glucose-1-phosphate adenylyltransferase: HI_1359.
(2) ADP-glucose <=> Amylose. ADP-glucose + Amylose <=> ADP + Amylose (R02421, EC 2.4.1.21). Catalysed by starch synthase: HI_1360.
(3) Amylose <=> Starch (R02110, EC 2.4.1.18). Catalysed by 1,4-alpha-glucan branching enzyme: HI_1357.
(4) Starch <=> Maltodextrin. Reaction R11261. No gene is listed for this step.
(5) Maltodextrin <=> 1-alpha-D-[(1->4)-alpha-D-Glucosyl](n-1)-alpha-D-glucopyranoside. Reaction R01824. No gene is listed for this step.
(6) 1-alpha-D-[(1->4)-alpha-D-Glucosyl](n-1)-alpha-D-glucopyranoside <=> alpha,alpha-Trehalose. Reaction R11256. No gene is listed for this step.

C10-C20 isoprenoid biosynthesis, bacteria (module M00364, partly present):
(1) Dimethylallyl diphosphate + Isopentenyl diphosphate <=> Geranyl diphosphate. Dimethylallyl diphosphate + Isopentenyl diphosphate <=> Diphosphate + Geranyl diphosphate (R01658, EC 2.5.1.1). Catalysed by farnesyl diphosphate synthase: HI_1438.
(2) Geranyl diphosphate + Isopentenyl diphosphate <=> trans,trans-Farnesyl diphosphate. Geranyl diphosphate + Isopentenyl diphosphate <=> Diphosphate + trans,trans-Farnesyl diphosphate (R02003, EC 2.5.1.10). Catalysed by farnesyl diphosphate synthase: HI_1438.
(3) trans,trans-Farnesyl diphosphate + Isopentenyl diphosphate <=> Geranylgeranyl diphosphate. Reaction R02061. No gene is listed for this step.

Further reactions:
* Acetyl-CoA <=> Acetoacetyl-CoA. 2 Acetyl-CoA <=> CoA + Acetoacetyl-CoA (R00238, EC 2.3.1.9). Catalysed by acetyl-CoA C-acetyltransferase: HI_0771.
* L-Glutamate <=> L-Glutamyl-tRNA(Glu). tRNA(Glu) + L-Glutamate + ATP <=> L-Glutamyl-tRNA(Glu) + Diphosphate + AMP (R05578, EC 6.1.1.17). Catalysed by glutamyl-tRNA synthetase: HI_0274.
* Protoporphyrin <=> Heme. Protoporphyrin + Fe2+ <=> Heme + 2 H+ (R00310, EC 4.98.1.1). Catalysed by protoporphyrin/coproporphyrin ferrochelatase: HI_1160.
* 2-Phosphoglycolate <=> Glycolate. 2-Phosphoglycolate + H2O <=> Glycolate + Orthophosphate (R01334, EC 3.1.3.18). Catalysed by phosphoglycolate phosphatase: HI_0565.
* Hydrogen peroxide <=> Oxygen. 2 Hydrogen peroxide <=> Oxygen + 2 H2O (R00009, EC 1.11.1.6). Catalysed by catalase: HI_0928.
* Glycine <=> L-Serine. 5,10-Methylenetetrahydrofolate + Glycine + H2O <=> Tetrahydrofolate + L-Serine (R00945, EC 2.1.2.1). Catalysed by glycine hydroxymethyltransferase: HI_0889.
* Hydroxypyruvate <=> D-Glycerate. D-Glycerate + NAD+ <=> Hydroxypyruvate + NADH + H+ (R01388, EC 1.1.1.29). Catalysed by glycerate dehydrogenase: HI_1556.
* Glycine <=> Ammonia. Glycine + Tetrahydrofolate + NAD+ <=> 5,10-Methylenetetrahydrofolate + Ammonia + CO2 + NADH + H+ (R01221, EC 1.4.1.27). Catalysed by dihydrolipoyl dehydrogenase: HI_1231.
* D-Mannose 6-phosphate <=> D-Mannose 1-phosphate (R01818, EC 5.4.2.8). Catalysed by phosphomannomutase: HI_0740.
* Anthraniloyl-CoA <=> 2-Methylquinolin-4-ol. Anthraniloyl-CoA + 2 Malonyl-CoA <=> 2-Methylquinolin-4-ol + 3 CO2 + 3 CoA (R12049, EC 2.3.1.-). Catalysed by acyl carrier protein: HI_0154.
